Leptolyngbya_sp.O-77 (paromita98/RECONSTRUCTION-OF-GENOME-SCALE-METABOLIC-MODEL): poly(ribitol phosphate) wall teichoic acid biosynthesis II (S. aureus)
Organism: an organism or community that the file does not name
7 reactions and 22 genes.

1. ATP phosphohydrolase (protein-secreting), EC 7.1.2.2, 3.6.3.14
   H2O + ATP → Phosphate + H+ + ADP  (cytosol)
   Genes: (NZ_AP017367_1_5063476_5064858 and NZ_AP017367_1_907100_905592) or NZ_AP017367_1_1073105_1074094 or NZ_AP017367_1_1174299_1172830 or NZ_AP017367_1_1178841_1177345 or NZ_AP017367_1_1433196_1434686 or NZ_AP017367_1_1981492_1980431 or NZ_AP017367_1_2664448_2663288 or NZ_AP017367_1_2680396_2678909 or NZ_AP017367_1_3693095_3691974 or NZ_AP017367_1_3827030_3827737 or NZ_AP017367_1_3910563_3909442 or NZ_AP017367_1_3961267_3962331 or NZ_AP017367_1_4199965_4201479 or NZ_AP017367_1_4258510_4260165 or NZ_AP017367_1_4312678_4314432 or NZ_AP017367_1_4702316_4701537 or NZ_AP017367_1_4787040_4785319 or NZ_AP017367_1_570918_569443 or NZ_AP017367_1_734345_735595 or NZ_AP017367_1_80638_82239

2. UDP-N-acetyl-D-glucosamine 2-epimerase, EC 5.1.3.14
   H2O + UDP-N-acetylglucosamine → UDP + N-Acetyl-D-mannosamine  (cytosol)
   Genes: NZ_AP017367_1_1305544_1306629

3. UDP-N-acetyl-D-glucosamine 2-epimerase, EC 5.1.3.14
   UDP-N-acetylglucosamine ⇌ UDP-N-acetyl-D-mannosamine  (cytosol)
   Genes: NZ_AP017367_1_1305544_1306629

4. N-acetyl-D-mannosamine N-acetylmannosaminohydrolase, EC 5.1.3.14
   H2O + UDP-N-acetyl-D-mannosamine → UDP + N-Acetyl-D-mannosamine  (cytosol)
   Genes: NZ_AP017367_1_1305544_1306629

5. Teichoic acid (unsubstituted) export, EC 7.5.2.4, 3.6.3.40
   Prenol-45n teichoic acid + Peptidoglycan polymer (n-1 subunits) ⇌ H+ + Undecaprenylphosphate + glycerol teichoic acid (n=45), linked, unsubstituted  (cytosol)
   Genes: NZ_AP017367_1_3827030_3827737

6. Teichoic acid (glucose substituted) export, EC 7.5.2.4, 3.6.3.40
   Peptidoglycan polymer (n-1 subunits) + Prenol-45n teichoic acid-glucose substituted ⇌ H+ + Undecaprenylphosphate + glycerol teichoic acid (n=45), linked, glucose substituted  (cytosol)
   Genes: NZ_AP017367_1_3827030_3827737

7. Teichoic acid (D-alanine substituted) export, EC 7.5.2.4, 3.6.3.40
   Peptidoglycan polymer (n-1 subunits) + Prenol-45n teichoic acid-alanine substituted ⇌ H+ + Undecaprenylphosphate + glycerol teichoic acid (n=45), linked, D-ala substituted  (cytosol)
   Genes: NZ_AP017367_1_3827030_3827737

Genes: NZ_AP017367_1_5063476_5064858, NZ_AP017367_1_907100_905592, NZ_AP017367_1_1073105_1074094, NZ_AP017367_1_1174299_1172830, NZ_AP017367_1_1178841_1177345, NZ_AP017367_1_1433196_1434686, NZ_AP017367_1_1981492_1980431, NZ_AP017367_1_2664448_2663288, NZ_AP017367_1_2680396_2678909, NZ_AP017367_1_3693095_3691974, NZ_AP017367_1_3827030_3827737, NZ_AP017367_1_3910563_3909442, NZ_AP017367_1_3961267_3962331, NZ_AP017367_1_4199965_4201479, NZ_AP017367_1_4258510_4260165, NZ_AP017367_1_4312678_4314432, NZ_AP017367_1_4702316_4701537, NZ_AP017367_1_4787040_4785319, NZ_AP017367_1_570918_569443, NZ_AP017367_1_734345_735595, NZ_AP017367_1_80638_82239, NZ_AP017367_1_1305544_1306629